Lactobacillus thailandensis DSM 22698 = JCM 13996 (Tjmoutinho/Lactobacillus): genome-scale metabolic model of Lacticaseibacillus thailandensis DSM 22698 = JCM 13996
File 1423810.3.xml in the GitHub repository Tjmoutinho/Lactobacillus.

The model has 921 reactions, 1000 metabolites and 555 genes. Metabolites by compartment: cytosol 908, extracellular 92.
The model file names no subsystems; reactions are grouped by the subsystem or pathway that their identifiers have in BiGG, VMH, KEGG or MetaCyc, so a group may be only a fragment of its pathway.

Subsystems (reactions, genes):
- Reactions with no subsystem: 260, 226
- Transport: 93, 90
- Exchange and demand reactions: 93, 0
- Pyrimidine metabolism: 40, 49
- Purine metabolism: 38, 42
- Fatty acid biosynthesis: 19, 8
- Glycolysis / Gluconeogenesis: 18, 37
- Porphyrin and chlorophyll metabolism: 17, 2
- Glycine, serine and threonine metabolism: 14, 18
- Pentose phosphate pathway: 14, 15
- Cysteine and methionine metabolism: 12, 15
- Amino sugar and nucleotide sugar metabolism: 12, 14
- Pantothenate and CoA biosynthesis: 11, 7
- Arginine and proline metabolism: 11, 8
- Galactose metabolism: 11, 18
- Alanine, aspartate and glutamate metabolism: 10, 10
- Terpenoid backbone biosynthesis: 10, 9
- One carbon pool by folate: 9, 7
- Glycerophospholipid metabolism: 8, 7
- Fructose and mannose metabolism: 8, 16
- Nicotinate and nicotinamide metabolism: 8, 11
- Peptidoglycan biosynthesis: 7, 6
- Pyruvate metabolism: 7, 11
- Naphthalene degradation: 7, 6
- Ubiquinone and other terpenoid-quinone biosynthesis: 7, 3
- Streptomycin biosynthesis: 6, 10
- Propanoate metabolism: 6, 12
- Lysine biosynthesis: 6, 4
- Fatty acid elongation: 6, 1
- Anthocyanin biosynthesis: 6, 1
- Folate biosynthesis: 6, 2
- Pentose and glucuronate interconversions: 6, 8
- Thiamine metabolism: 5, 4
- Primary bile acid biosynthesis: 4, 1
- Atrazine degradation: 4, 3
- Retinol metabolism: 4, 7
- Glyoxylate and dicarboxylate metabolism: 4, 3
- Histidine metabolism: 4, 4
- Valine, leucine and isoleucine degradation: 4, 2
- Glutathione metabolism: 4, 5
- Geraniol degradation: 3, 1
- Lysine degradation: 3, 3
- Drug metabolism - cytochrome P450: 3, 5
- D-Glutamine and D-glutamate metabolism: 3, 3
- Limonene and pinene degradation: 2, 1
- Methane metabolism: 2, 3
- Vitamin B6 metabolism: 2, 1
- Ascorbate and aldarate metabolism: 2, 6
- Taurine and hypotaurine metabolism: 2, 6
- Phenylalanine metabolism: 2, 4
- Fatty Acid Degradation: 2, 6
- Steroid biosynthesis: 2, 1
- Riboflavin metabolism: 2, 1
- Carbon fixation in photosynthetic organisms: 2, 2
- Arachidonic acid metabolism: 2, 1
- Ether lipid metabolism: 2, 2
- superpathway of chorismate metabolism: 2, 1
- Polycyclic aromatic hydrocarbon degradation: 2, 1
- Chloroalkane and chloroalkene degradation: 2, 5
- Starch and sucrose metabolism: 2, 2
- Butanoate metabolism: 2, 4
- Tryptophan metabolism: 2, 1
- D-Alanine metabolism: 2, 4
- Carotenoid biosynthesis: 2, 3
- Glycerolipid metabolism: 2, 6
- Benzoate degradation: 2, 1
- long-chain fatty acid activation: 2, 3
- Drug metabolism - other enzymes: 2, 2
- Tyrosine metabolism: 2, 6
- glycine betaine biosynthesis IV (from glycine): 2, 0
- S-adenosyl-L-methionine cycle I: 1, 1
- homospermidine biosynthesis: 1, 1
- (aminomethyl)phosphonate degradation: 1, 1
- Tropane, piperidine and pyridine alkaloid biosynthesis: 1, 1
- Phosphonate and phosphinate metabolism: 1, 1
- L-proline biosynthesis II (from arginine): 1, 1
- fructan biosynthesis: 1, 4
- glycerol degradation I: 1, 2
- citrate lyase activation: 1, 1
- Inositol phosphate metabolism: 1, 1
- Clavulanic acid biosynthesis: 1, 3
- Synthesis and degradation of ketone bodies: 1, 1
- succinoglycan biosynthesis: 1, 1
- Flavone and flavonol biosynthesis: 1, 1
- rubber biosynthesis: 1, 2
- beta-Alanine metabolism: 1, 1
- Nitrogen metabolism: 1, 1
- Phenylalanine, tyrosine and tryptophan biosynthesis: 1, 1
- sophoraflavanone G biosynthesis: 1, 2
- glycerol degradation V: 1, 3
- heterolactic fermentation: 1, 1
- ATP biosynthesis: 1, 6
- Citrate cycle (TCA cycle): 1, 2
- Lipopolysaccharide biosynthesis: 1, 1
- superpathway of methylglyoxal degradation: 1, 2
- Cyanoamino acid metabolism: 1, 3
- Metabolism of xenobiotics by cytochrome P450: 1, 5
- Glycosphingolipid biosynthesis - ganglio series: 1, 1
- L-methionine salvage from L-homocysteine: 1, 1
- L-lysine biosynthesis V: 1, 1
- C5-Branched dibasic acid metabolism: 1, 1
- sedoheptulose bisphosphate bypass: 1, 2
- pentose phosphate pathway (oxidative branch) I: 1, 1
- superpathway of pentose and pentitol degradation: 1, 1
- L-leucine degradation I: 1, 0
- enterobacterial common antigen biosynthesis: 1, 0
- L-isoleucine degradation I: 1, 0
- poly(ribitol phosphate) wall teichoic acid biosynthesis I (B. subtilis): 1, 0

Biomass reaction GramPositiveBiomass auto biomass: 41.2914 ATP + 0.00793966 NAD + 0.00793966 NADP + 0.00793966 CoA + 0.00793966 FAD + 0.00793966 Pyridoxal phosphate + 0.00793966 S-Adenosyl-L-methionine + 0.261005 L-Glutamate + 0.00793966 Heme + 0.00793966 Mn2+ + 0.409331 Glycine + 0.00793966 Zn2+ + 0.267561 L-Alanine + 0.0424026 GTP + 0.323695 L-Lysine + 0.148326 L-Aspartate + 0.00793966 GSH + 0.00793966 Sulfate + 0.193398 L-Arginine + 0.0261242 CTP + 0.261005 L-Glutamine + 0.216753 L-Serine + 0.00793966 TPP + 0.00793966 Cu2+ + 0.113498 L-Methionine + 0.0282247 UTP + 0.00793966 Ca2+ + 0.0544956 L-Tryptophan + 0.176189 L-Phenylalanine + 41.257 H+ + 0.11104 L-Tyrosine + 0.056954 L-Cysteine + 0.00793966 Tetrahydrofolate + 0.00793966 Cl- + 0.34746 L-Leucine + 0.0125118 dATP + 0.00793966 Putrescine + 0.0819482 L-Histidine + 0.161028 L-Proline + 0.148326 L-Asparagine + 0.00793966 Co2+ + 0.307716 L-Valine + 0.186842 L-Threonine + 0.00793966 Calomide + 0.00793966 10-Formyltetrahydrofolate + 0.00793966 K+ + 0.00793966 Riboflavin + 0.0143606 dGTP + 0.00793966 Mg + 0.00793966 Spermidine + 0.270429 L-Isoleucine + 0.00793966 5-Methyltetrahydrofolate + 0.0143606 dCTP + 0.0125118 TTP + 0.00793966 Siroheme + 0.00180606 Bactoprenyl diphosphate + 0.00793966 Fe2+ + 0.00793966 fe3 + 0.00180606 tcam + 0.00793966 ACP + 0.00793966 2-Demethylmenaquinone 8 + 0.00793966 Menaquinone 8 + 0.00858713 phosphatidylethanolamine dioctadecanoyl + 0.00858713 Phosphatidylglycerol dioctadecanoyl + 0.00793966 Ubiquinone-8 + 0.00180606 Peptidoglycan polymer (n subunits) + 0.00180606 glycerol teichoic acid (n=45), linked, unsubstituted + 0.00180606 glycerol teichoic acid (n=45), linked, D-ala substituted + 0.00180606 glycerol teichoic acid (n=45), linked, glucose substituted + 0.00858713 Diisoheptadecanoylphosphatidylethanolamine + 0.00858713 Dianteisoheptadecanoylphosphatidylethanolamine + 0.00858713 Diisoheptadecanoylphosphatidylglycerol + 0.00858713 Dianteisoheptadecanoylphosphatidylglycerol + 0.00180606 Stearoyllipoteichoic acid (n=24), linked, unsubstituted + 0.00180606 Isoheptadecanoyllipoteichoic acid (n=24), linked, unsubstituted + 0.00180606 Anteisoheptadecanoyllipoteichoic acid (n=24), linked, unsubstituted + 0.00180606 Stearoyllipoteichoic acid (n=24), linked, glucose substituted + 0.00180606 Isoheptadecanoyllipoteichoic acid (n=24), linked, glucose substituted + 0.00180606 Anteisoheptadecanoyllipoteichoic acid (n=24), linked, glucose substituted + 0.00180606 Stearoyllipoteichoic acid (n=24), linked, N-acetyl-D-glucosamine + 0.00180606 Isoheptadecanoyllipoteichoic acid (n=24), linked, N-acetyl-D-glucosamine + 0.00180606 Anteisoheptadecanoyllipoteichoic acid (n=24), linked, N-acetyl-D-glucosamine + 0.00180606 Stearoyllipoteichoic acid (n=24), linked, D-alanine substituted + 0.00180606 Isoheptadecanoyllipoteichoic acid (n=24), linked, D-alanine substituted + 0.00180606 Anteisoheptadecanoyllipoteichoic acid (n=24), linked, D-alanine substituted + 0.00858713 Stearoylcardiolipin (B. subtilis) + 0.00858713 Isoheptadecanoylcardiolipin (B. subtilis) + 0.00858713 Anteisoheptadecanoylcardiolipin (B. subtilis) + Protein biosynthesis + DNA replication + RNA transcription => 45.354 H2O + 41.257 ADP + 41.2491 Phosphate + 0.184891 PPi + 0.00793966 Dimethylbenzimidazole + 0.00793966 Cobinamide + Biomass + 0.00793966 apo-ACP + 0.00722423 Peptidoglycan polymer (n-1 subunits)